One subsystem of Model Exported from COBRA Toolbox (Porthmeus/MeMoMe), a genome-scale metabolic model of an organism or community that the file does not name: 5 reactions.

- H2O + L-Glutamine + PRPP => PPi + L-Glutamate + 5-Phosphoribosylamine in the cytosol. 5-Phosphoribosylamine:pyrophosphate phosphoribosyltransferase (EC 2.4.2.14), no gene assigned.
- Glycine + ATP + 5-Phosphoribosylamine => H+ + ADP + Phosphate + GAR in the cytosol. 5-Phospho-D-ribosylamine:glycine ligase (ADP-forming) (EC 6.3.4.13), no gene assigned.
- 10-Formyltetrahydrofolate + GAR <=> H+ + Tetrahydrofolate + N-Formyl-GAR in the cytosol. 10-Formyltetrahydrofolate:5'-phosphoribosylglycinamide (EC 2.1.2.2), no gene assigned.
- ATP + H2O + L-Glutamine + N-Formyl-GAR => H+ + ADP + Phosphate + L-Glutamate + 5'-Phosphoribosylformylglycinamidine in the cytosol. 5'-Phosphoribosylformylglycinamide:L-glutamine amido-ligase (EC 6.3.5.3), no gene assigned.
- ATP + 5'-Phosphoribosylformylglycinamidine <=> H+ + ADP + Phosphate + AIR in the cytosol. 2-(Formamido)-N1-(5-phosphoribosyl)acetamidine cyclo-ligase (EC 6.3.3.1), no gene assigned.

Subsystem: (31) Purine Nucleotide Biosynthesis: 5-aminoimidazole ribonucleotide biosynthesis I